AGORA2 Escherichia coli O104 H4 str C227 11: Tyrosine metabolism
Organism: Escherichia coli O104 H4 str C227 11
10 reactions and 24 genes.

1. 3, 4-Dihydroxyphenylethyleneglycol:NAD+ Oxidoreductase (34DHOXPEGOX), EC 1.1.1.1
   3,4-Dihydroxymandelaldehyde + H+ + NADH ⇌ 3,4-Dihydroxyphenylethyleneglycol + NAD+  (cytosol)
   Genes: WP_000737352.1 or C22711_RS24765 or C22711_RS08150 or C22711_RS16700 or C22711_RS08335 or WP_001422798.1 or WP_000061766.1 or C22711_RS09570 or C22711_RS25555 or C22711_RS22710 or C22711_RS08145

2. Dopachrome Tautomerase (DCT), EC 5.3.3.12
   L-dopachromate ⇌ 5,6-dihydroxyindole-2-carboxylate  (cytosol)
   Genes: WP_000723652.1

3. Arogenate dehydrogenase (NAD+) (L_AROND), EC 1.3.1.43
   L-Arogenate + NAD+ ⇌ CO2 + NADH + L-tyrosine  (cytosol)
   Genes: 1048254.3.1543_10_23.peg

4. 2-iminoacetate synthase (2IMZS)
   S-Adenosyl-L-methionine + NADPH + L-tyrosine ⇌ 5-Deoxyadenosine + H+ + Iminoglycine + L-methionine + NADP+ + p-Cresol  (cytosol)
   Genes: 1048254.3.3135.peg

5. Tyrosine Transaminase (TYRTA), EC 2.6.1.1, 2.6.1.5, 2.6.1.57, 2.6.1.9
   2-Oxoglutarate + L-tyrosine ⇌ 3-(4-hydroxyphenyl)pyruvate + L-glutamate  (cytosol)
   Genes: 1048254.3.174_21.peg or 1048254.3.3205_16.peg or 1048254.3.3562_21.peg or 1048254.3.4622_21.peg or 1048254.3.959_20.peg

6. 4-Hydroxyphenylpyruvate:oxygen oxidoreductase (decarboxylating) (34HPPORdc)
   2 3-(4-hydroxyphenyl)pyruvate + O2 → 2 4-hydroxyphenylacetate + 2 CO2  (cytosol)
   Genes: WP_000815352.1

7. 3-Maleylpyruvate cis-trans-isomerase (MPTI)
   Maleylpyruvate ⇌ 3-Fumarylpyruvate  (cytosol)
   Genes: WP_000969376.1 or WP_000861334.1

8. prephenate dehydrogenase (PPND), EC 1.3.1.12
   NAD+ + Prephenate → 3-(4-hydroxyphenyl)pyruvate + CO2 + NADH  (cytosol)
   Genes: 1048254.3.1543_10_23.peg

9. PrephenateNADP+ oxidoreductase(decarboxylating) (PPND2), EC 1.3.1.13
   NADP+ + Prephenate → 3-(4-hydroxyphenyl)pyruvate + CO2 + NADPH  (cytosol)
   Genes: C22711_RS19655

10. Tyramine:Oxygen Oxidoreductase (Deaminating) (Flavin-Containing) (Cytosol) (TYROXDAc), EC 1.4.3.21, 1.4.3.4, 1.4.9.2, 1.4.99.4
   H2O + O2 + Tyramine → (4-hydroxyphenyl)acetaldehyde + Hydrogen peroxide + Ammonium  (cytosol)
   Genes: C22711_RS22245

Genes: 1048254.3.3135.peg, WP_000737352.1, C22711_RS24765, C22711_RS08150, C22711_RS16700, C22711_RS08335, WP_001422798.1, WP_000061766.1, C22711_RS09570, C22711_RS25555, C22711_RS22710, C22711_RS08145, WP_000815352.1, WP_000723652.1, 1048254.3.1543_10_23.peg, WP_000969376.1, WP_000861334.1, C22711_RS19655, C22711_RS22245, 1048254.3.174_21.peg, 1048254.3.3205_16.peg, 1048254.3.3562_21.peg, 1048254.3.4622_21.peg, 1048254.3.959_20.peg